One subsystem of AGORA2 Enterococcus faecium HF50106, a genome-scale metabolic model of Enterococcus faecium HF50106, version 2.01: 11 reactions and 13 genes.

reaction | equation | compartment | EC | gene rule | PMID
3-deoxy-D-arabino-heptulosonate 7-phosphate synthetase | D-Erythrose 4-phosphate + H2O + Phosphoenolpyruvate => 2-Dehydro-3-deoxy-D-arabino-heptonate 7-phosphate + phosphate | cytosol | 4.1.2.15 | SS1_RS06055 and unknown genes | -
3-dehydroquinate synthase | 2-Dehydro-3-deoxy-D-arabino-heptonate 7-phosphate => 3-Dehydroquinate + phosphate | cytosol | 4.2.3.4 | SS1_RS06060 | -
3-dehydroquinate dehydratase, irreversible | 3-Dehydroquinate => 3-Dehydroshikimate + H2O | cytosol | 4.2.1.10 | SS1_RS05405 | -
shikimate dehydrogenase | 3-Dehydroshikimate + H+ + NADPH <=> NADP+ + Shikimate | cytosol | 1.1.1.25 | SS1_RS07110 | -
shikimate kinase | ATP + Shikimate => ADP + H+ + Shikimate 5-phosphate | cytosol | 2.7.1.71 | 1157482.3.1272_1.peg | -
3-phosphoshikimate 1-carboxyvinyltransferase | Phosphoenolpyruvate + Shikimate 5-phosphate <=> 5-O-(1-Carboxyvinyl)-3-phosphoshikimate + phosphate | cytosol | 2.5.1.19 | 1157482.3.1271_6.peg | -
chorismate synthase | 5-O-(1-Carboxyvinyl)-3-phosphoshikimate => chorismate + phosphate | cytosol | 4.2.3.5 | 1157482.3.1269_9.peg | -
chorismate mutase | chorismate => Prephenate | cytosol | 5.4.99.5 | 1157482.3.168_10.peg | -
L-arogenate:2-oxoglutarate aminotransferase | L-Arogenate + Oxaloacetate <=> L-aspartate + Prephenate | cytosol | 2.6.1.57 | 1157482.3.2144_21.peg or 1157482.3.2291_21.peg or 1157482.3.2494_21.peg or 1157482.3.725_21.peg | -
prephenate dehydratase | H+ + Prephenate => CO2 + H2O + keto-phenylpyruvate | cytosol | 4.2.1.51 | 1157482.3.1273_13.peg | -
Phenylalanine Transaminase | 2-Oxoglutarate + L-phenylalanine <=> L-glutamate + keto-phenylpyruvate | cytosol | 2.6.1.1, 2.6.1.42, 2.6.1.5, 2.6.1.57, 2.6.1.58, 2.6.1.9 | 1157482.3.2144_21.peg or 1157482.3.2291_21.peg or 1157482.3.2494_21.peg or 1157482.3.725_21.peg | -

Genes: 1157482.3.168_10.peg, 1157482.3.1269_9.peg, SS1_RS06055, SS1_RS06060, SS1_RS05405, 1157482.3.2144_21.peg, 1157482.3.2291_21.peg, 1157482.3.2494_21.peg, 1157482.3.725_21.peg, 1157482.3.1273_13.peg, 1157482.3.1271_6.peg, SS1_RS07110, 1157482.3.1272_1.peg

Subsystem: Phenylalanine metabolism